BO (cumbof/muODE): L-serine biosynthesis I
Organism: an organism or community that the file does not name
4 reactions and 2 genes.

reaction | equation | compartment | EC | gene rule | PMID
rxn00420_c0: O-phospho-L-serine phosphohydrolase | H2O + phosphoserine => Phosphate + L-Serine | cytosol | 3.1.3.3 | CP012938_1_784 | -
rxn02046_c0: D-O-Phosphoserine phosphohydrolase | H2O + D-O-Phosphoserine => Phosphate + D-Serine | cytosol | 3.1.3.3 | CP012938_1_784 | -
rxn02914_c0: 3-Phosphoserine:2-oxoglutarate aminotransferase | 2-Oxoglutarate + phosphoserine <=> L-Glutamate + 3-Phosphonooxypyruvate | cytosol | 2.6.1.52 | CP012938_1_505 | -
rxn03445_c0: O-Phospho-4-hydroxy-L-threonine:2-oxoglutarate aminotransferase | 2-Oxoglutarate + 4-(Phosphonooxy)-threonine <=> L-Glutamate + 2-Oxo-3-hydroxy-4-phosphobutanoate | cytosol | 2.6.1.52 | CP012938_1_505 | -